Lactobacillus sakei strain LK-145 (Tjmoutinho/Lactobacillus): Primary bile acid biosynthesis
Organism: Latilactobacillus sakei
6 reactions and 2 genes.
The model file names no subsystems; reactions are grouped by the subsystem or pathway that their identifiers have in BiGG, VMH, KEGG or MetaCyc, so a group may be only a fragment of its pathway.

reaction | equation | compartment | EC | gene rule | PMID
chenodeoxycholoyltaurine amidohydrolase | H2O + Taurochenodeoxycholate ⇌ Taurine + Chenodiol | cytosol | 3.5.1.24, 3.5.1.74 | 1599__SBML_DOT>SBML_DOT__peg_._1072 | -
Taurocholate amidohydrolase | H2O + Taurocholate ⇌ Taurine + Cholate | cytosol | 3.5.1.24 | 1599__SBML_DOT>SBML_DOT__peg_._1072 | -
Glycocholate amidohydrolase | H2O + Glycocholate ⇌ Glycine + Cholate | cytosol | 3.5.1.24 | 1599__SBML_DOT>SBML_DOT__peg_._1072 | -
Glycochenodeoxycholate amidohydrolase | H2O + Glycochenodeoxycholate ⇌ Glycine + Chenodiol | cytosol | 3.5.1.24 | 1599__SBML_DOT>SBML_DOT__peg_._1072 | -
3alpha,7alpha,12alpha-trihydroxy-5beta-cholanoyl-CoA:propanoyl-CoA C-acyltransferase | Propionyl-CoA + Choloyl-CoA ⇌ CoA + 3alpha,7alpha,12alpha-Trihydroxy-5beta-24-oxocholestanoyl-CoA | cytosol | 2.3.1.176 | 1599__SBML_DOT>SBML_DOT__peg_._1918 | -
Propanoyl-CoA:acetyl-CoA C-acyltransferase | Propionyl-CoA + Chenodeoxycholoyl-CoA ⇌ CoA + 3alpha,7alpha-Dihydroxy-5beta-24-oxocholestanoyl-CoA | cytosol | 2.3.1.176 | 1599__SBML_DOT>SBML_DOT__peg_._1918 | -

Genes: 1599__SBML_DOT>SBML_DOT__peg_._1072, 1599__SBML_DOT>SBML_DOT__peg_._1918